Heme synthesis in Salmonella enterica subsp enterica serovar Montevideo str ATCC BAA710
Subsystem of AGORA2 Salmonella enterica subsp enterica serovar Montevideo str ATCC BAA710, a genome-scale metabolic model of Salmonella enterica subsp enterica serovar Montevideo str ATCC BAA710, version 2.01. It holds 9 reactions and 8 genes.

1. Ferrochelatase, Cytosol (FCLTc)
   Fe2+ + Protoporphyrin => 2 H+ + Protoheme  (cytosol)
   Genes: SEEM710_RS38115

2. Heme O synthase (HEMEOS), EC 2.5.1.-
   Farnesyl diphosphate + H2O + Protoheme => Heme O + Diphosphate  (cytosol)
   Genes: SEEM710_RS37870

3. glutamate-1-semialdehyde aminotransferase (G1SAT), EC 5.4.3.8
   L-Glutamate 1-semialdehyde <=> 5-Amino-4-oxopentanoate  (cytosol)
   Genes: SEEM710_RS40025

4. Porphobilinogen Synthase (PPBNGS), EC 4.2.1.24
   2 5-Amino-4-oxopentanoate => 2 H2O + H+ + Porphobilinogen  (cytosol)
   Genes: SEEM710_RS37560

5. Hydroxymethylbilane Synthase (HMBS), EC 2.5.1.61, 4.3.1.8
   H2O + 4 Porphobilinogen => Hydroxymethylbilane + 4 Ammonium  (cytosol)
   Genes: SEEM710_RS34295

6. Uroporphyrinogen-Iii Synthase (UPP3S), EC 4.2.1.75
   Hydroxymethylbilane => H2O + Uroporphyrinogen III  (cytosol)
   Genes: SEEM710_RS34290

7. Uroporphyrinogen Decarboxylase (Uroporphyrinogen Iii) (UPPDC1), EC 4.1.1.37
   4 H+ + Uroporphyrinogen III => 4 CO2 + Coproporphyrinogen III  (cytosol)
   Genes: SEEM710_RS35340

8. Coproporphyrinogen Oxidase (O2 Required) (CPPPGO), EC 1.3.3.3
   Coproporphyrinogen III + 2 H+ + O2 => 2 CO2 + 2 H2O + Protoporphyrinogen IX  (cytosol)
   Genes: SEEM710_RS27865

9. uroporphyrinogen decarboxylase (uroporphyrinogen I) (UPPDC2b), EC 4.1.1.37
   UroporphyrinogenI + 4 H+ => 4 CO2 + Coproporphyrinogen I  (cytosol)
   Genes: SEEM710_RS35340